A KEGG organism pathway
Organism: Bacillus toyonensis (Prokaryotes > Bacteria > Bacilli > Bacillus)
The steps and any description are KEGG's general ones. This genome's genes are matched to them by orthology.

[Reaction sequence 1]
(1) Pyruvate => (S)-2-Acetolactate. (S)-2-Acetolactate + CO2 <=> 2 Pyruvate (R00226, EC 2.2.1.6). Catalysed by acetolactate synthase I/II/III large subunit: Btoyo_3551, Btoyo_4039, Btoyo_4407; acetolactate synthase I/III small subunit: Btoyo_4040, Btoyo_4408.
(2) (S)-2-Acetolactate <=> 3-Hydroxy-3-methyl-2-oxobutanoic acid (R05071, EC 1.1.1.86). Catalysed by ketol-acid reductoisomerase: Btoyo_4041, Btoyo_4409.
(3) 3-Hydroxy-3-methyl-2-oxobutanoic acid => (R)-2,3-Dihydroxy-3-methylbutanoate. (R)-2,3-Dihydroxy-3-methylbutanoate + NADP+ <=> 3-Hydroxy-3-methyl-2-oxobutanoic acid + NADPH + H+ (R04440, EC 1.1.1.86). Catalysed by ketol-acid reductoisomerase: Btoyo_4041, Btoyo_4409.
- Alternative to steps 2-3: (S)-2-Acetolactate => (R)-2,3-Dihydroxy-3-methylbutanoate. (R)-2,3-Dihydroxy-3-methylbutanoate + NADP+ <=> (S)-2-Acetolactate + NADPH + H+ (R04439, EC 1.1.1.86). Catalysed by ketol-acid reductoisomerase: Btoyo_4041, Btoyo_4409.
(4) (R)-2,3-Dihydroxy-3-methylbutanoate => 3-Methyl-2-oxobutanoic acid. (R)-2,3-Dihydroxy-3-methylbutanoate <=> 3-Methyl-2-oxobutanoic acid + H2O (R04441, EC 4.2.1.9). Catalysed by dihydroxy-acid dehydratase: Btoyo_4410.
(5) 3-Methyl-2-oxobutanoic acid <=> L-Valine. L-Valine + 2-Oxoglutarate <=> 3-Methyl-2-oxobutanoic acid + L-Glutamate (R01214, EC 2.6.1.42). Catalysed by branched-chain amino acid aminotransferase: Btoyo_4038, Btoyo_4406.
(6) New starting compound: 2-Oxobutanoate => (S)-2-Aceto-2-hydroxybutanoate. Pyruvate + 2-Oxobutanoate <=> (S)-2-Aceto-2-hydroxybutanoate + CO2 (R08648, EC 2.2.1.6). Catalysed by acetolactate synthase I/II/III large subunit: Btoyo_3551, Btoyo_4039, Btoyo_4407; acetolactate synthase I/III small subunit: Btoyo_4040, Btoyo_4408.
(7) (S)-2-Aceto-2-hydroxybutanoate <=> (R)-3-Hydroxy-3-methyl-2-oxopentanoate (R05069, EC 1.1.1.86). Catalysed by ketol-acid reductoisomerase: Btoyo_4041, Btoyo_4409.
(8) (R)-3-Hydroxy-3-methyl-2-oxopentanoate => (R)-2,3-Dihydroxy-3-methylpentanoate. (R)-2,3-Dihydroxy-3-methylpentanoate + NADP+ <=> (R)-3-Hydroxy-3-methyl-2-oxopentanoate + NADPH + H+ (R05068, EC 1.1.1.86). Catalysed by ketol-acid reductoisomerase: Btoyo_4041, Btoyo_4409.
(9) (R)-2,3-Dihydroxy-3-methylpentanoate => (S)-3-Methyl-2-oxopentanoic acid. (R)-2,3-Dihydroxy-3-methylpentanoate <=> (S)-3-Methyl-2-oxopentanoic acid + H2O (R05070, EC 4.2.1.9). Catalysed by dihydroxy-acid dehydratase: Btoyo_4410.
(10) (S)-3-Methyl-2-oxopentanoic acid <=> L-Isoleucine. L-Isoleucine + 2-Oxoglutarate <=> (S)-3-Methyl-2-oxopentanoic acid + L-Glutamate (R02199, EC 2.6.1.42). Catalysed by branched-chain amino acid aminotransferase: Btoyo_4038, Btoyo_4406.

[Reaction sequence 2]
(1) Oxaloacetate + Acetyl-CoA => Citrate. Citrate + CoA <=> Acetyl-CoA + H2O + Oxaloacetate (R00351, EC 2.3.3.1, 2.3.3.5). Catalysed by citrate synthase: Btoyo_4913; 2-methylcitrate synthase: Btoyo_1831.
(2) Citrate => Isocitrate. Citrate <=> cis-Aconitate + H2O (R01325, EC 4.2.1.3). Catalysed by aconitate hydratase A / 2-methylisocitrate dehydratase: Btoyo_0822. Then: Isocitrate <=> cis-Aconitate + H2O (R01900, EC 4.2.1.3). Catalysed by aconitate hydratase A / 2-methylisocitrate dehydratase: Btoyo_0822. Alternatively: Citrate <=> Isocitrate (R01324, EC 4.2.1.3). Catalysed by aconitate hydratase A / 2-methylisocitrate dehydratase: Btoyo_0822.
(3) Isocitrate => 2-Oxoglutarate. Isocitrate + NADP+ <=> Oxalosuccinate + NADPH + H+ (R01899, EC 1.1.1.42). Catalysed by isocitrate dehydrogenase: Btoyo_1830. Then: Oxalosuccinate <=> 2-Oxoglutarate + CO2 (R00268, EC 1.1.1.42). Catalysed by isocitrate dehydrogenase: Btoyo_1830. Alternatively: Isocitrate + NADP+ <=> 2-Oxoglutarate + CO2 + NADPH + H+ (R00267, EC 1.1.1.42). Catalysed by isocitrate dehydrogenase: Btoyo_1830.

[Reaction sequence 3]
(1) L-Glutamate => N-Acetyl-L-glutamate. Acetyl-CoA + L-Glutamate <=> CoA + N-Acetyl-L-glutamate (R00259, EC 2.3.1.1). Catalysed by amino-acid N-acetyltransferase: Btoyo_3520; glutamate N-acetyltransferase / amino-acid N-acetyltransferase: Btoyo_1376.
(2) N-Acetyl-L-glutamate => N-Acetyl-L-glutamate 5-phosphate. ATP + N-Acetyl-L-glutamate <=> ADP + N-Acetyl-L-glutamate 5-phosphate (R02649, EC 2.7.2.8). Catalysed by acetylglutamate kinase: Btoyo_1375.
(3) N-Acetyl-L-glutamate 5-phosphate => N-Acetyl-L-glutamate 5-semialdehyde. N-Acetyl-L-glutamate 5-semialdehyde + Orthophosphate + NADP+ <=> N-Acetyl-L-glutamate 5-phosphate + NADPH + H+ (R03443, EC 1.2.1.38). Catalysed by N-acetyl-gamma-glutamyl-phosphate reductase: Btoyo_1377.
(4) N-Acetyl-L-glutamate 5-semialdehyde => N-Acetylornithine. N-Acetylornithine + 2-Oxoglutarate <=> N-Acetyl-L-glutamate 5-semialdehyde + L-Glutamate (R02283, EC 2.6.1.11). Catalysed by acetylornithine/N-succinyldiaminopimelate aminotransferase: Btoyo_0301, Btoyo_1374.
(5) N-Acetylornithine => L-Ornithine. N-Acetylornithine + H2O <=> Acetate + L-Ornithine (R00669, EC 3.5.1.16). Catalysed by acetylornithine deacetylase: Btoyo_4880. Alternatively: N-Acetylornithine + L-Glutamate <=> L-Ornithine + N-Acetyl-L-glutamate (R02282, EC 2.3.1.35). Catalysed by glutamate N-acetyltransferase / amino-acid N-acetyltransferase: Btoyo_1376.

[Reaction sequence 4]
(1) 3-Methyl-2-oxobutanoic acid + Acetyl-CoA => alpha-Isopropylmalate. alpha-Isopropylmalate + CoA <=> Acetyl-CoA + 3-Methyl-2-oxobutanoic acid + H2O (R01213, EC 2.3.3.13). Catalysed by 2-isopropylmalate synthase: Btoyo_4042.
(2) alpha-Isopropylmalate => (2R,3S)-3-Isopropylmalate. alpha-Isopropylmalate <=> 2-Isopropylmaleate + H2O (R03968, EC 4.2.1.33). Catalysed by 3-isopropylmalate/(R)-2-methylmalate dehydratase large subunit: Btoyo_4044; 3-isopropylmalate/(R)-2-methylmalate dehydratase small subunit: Btoyo_4045. Then: (2R,3S)-3-Isopropylmalate <=> 2-Isopropylmaleate + H2O (R04001, EC 4.2.1.33). Catalysed by 3-isopropylmalate/(R)-2-methylmalate dehydratase large subunit: Btoyo_4044; 3-isopropylmalate/(R)-2-methylmalate dehydratase small subunit: Btoyo_4045.
(3) (2R,3S)-3-Isopropylmalate => 4-Methyl-2-oxopentanoate. (2R,3S)-3-Isopropylmalate + NAD+ <=> (2S)-2-Isopropyl-3-oxosuccinate + NADH + H+ (R04426, EC 1.1.1.85). Catalysed by 3-isopropylmalate dehydrogenase: Btoyo_4043. Then: 4-Methyl-2-oxopentanoate + CO2 <=> (2S)-2-Isopropyl-3-oxosuccinate (R01652). Non-enzymatic.

[Reaction sequence 5 (genes listed for only part of it)]
(1) Pyruvate => (R)-2-Methylmalate. Reaction R07399. No gene is listed for this step.
(2) (R)-2-Methylmalate => 2-Methylmaleate. (R)-2-Methylmalate <=> 2-Methylmaleate + H2O (R03896, EC 4.2.1.35). Catalysed by 3-isopropylmalate/(R)-2-methylmalate dehydratase large subunit: Btoyo_4044; 3-isopropylmalate/(R)-2-methylmalate dehydratase small subunit: Btoyo_4045.
(3) 2-Methylmaleate => D-erythro-3-Methylmalate. 2-Methylmaleate + H2O <=> D-erythro-3-Methylmalate (R03898, EC 4.2.1.35). Catalysed by 3-isopropylmalate/(R)-2-methylmalate dehydratase large subunit: Btoyo_4044; 3-isopropylmalate/(R)-2-methylmalate dehydratase small subunit: Btoyo_4045.
(4) D-erythro-3-Methylmalate => 2-Oxobutanoate. 2-Oxobutanoate + CO2 + NADH + H+ <=> D-erythro-3-Methylmalate + NAD+ (R00994, EC 1.1.1.85). Catalysed by 3-isopropylmalate dehydrogenase: Btoyo_4043.

[Further reactions]
- L-Aspartate => 4-Phospho-L-aspartate. ATP + L-Aspartate <=> ADP + 4-Phospho-L-aspartate (R00480, EC 2.7.2.4). Catalysed by aspartate kinase: Btoyo_1035, Btoyo_4380.
- 4-Phospho-L-aspartate => L-Aspartate 4-semialdehyde. L-Aspartate 4-semialdehyde + Orthophosphate + NADP+ <=> 4-Phospho-L-aspartate + NADPH + H+ (R02291, EC 1.2.1.11). Catalysed by aspartate-semialdehyde dehydrogenase: Btoyo_1036.
- Links 2-Oxoglutarate + L-Phenylalanine and L-Glutamate + Phenylpyruvate. L-Phenylalanine + 2-Oxoglutarate <=> Phenylpyruvate + L-Glutamate (R00694, EC 2.6.1.1). Catalysed by aspartate aminotransferase: Btoyo_4184.
- Links 2-Oxoglutarate + L-Tyrosine and L-Glutamate + 3-(4-Hydroxyphenyl)pyruvate. L-Tyrosine + 2-Oxoglutarate <=> 3-(4-Hydroxyphenyl)pyruvate + L-Glutamate (R00734, EC 2.6.1.1). Catalysed by aspartate aminotransferase: Btoyo_4184.
- 2-Oxoglutarate => Succinyl-CoA. 2 Reduced ferredoxin + Succinyl-CoA + CO2 + 2 H+ <=> 2 Oxidized ferredoxin + 2-Oxoglutarate + CoA (R01197, EC 1.2.7.11, 1.2.7.3). Catalysed by 2-oxoglutarate/2-oxoacid ferredoxin oxidoreductase subunit alpha: Btoyo_1009; 2-oxoglutarate/2-oxoacid ferredoxin oxidoreductase subunit beta: Btoyo_1008.
- 2-Oxoglutarate => Succinyl-CoA. 2-Oxoglutarate + CoA + NAD+ <=> Succinyl-CoA + CO2 + NADH + H+ (R08549, EC 1.2.1.105). Catalysed by 2-oxoglutarate dehydrogenase E1 component: Btoyo_3899; dihydrolipoyl dehydrogenase: Btoyo_0061, Btoyo_1214, Btoyo_1405; 2-oxoglutarate dehydrogenase E2 component (dihydrolipoamide succinyltransferase): Btoyo_3898.
- 2-Oxoadipate => Glutaryl-CoA. 2-Oxoadipate + CoA + NAD+ <=> Glutaryl-CoA + CO2 + NADH + H+ (R01933, EC 1.2.1.-). Catalysed by dihydrolipoyl dehydrogenase: Btoyo_0061, Btoyo_1214, Btoyo_1405; 2-oxoglutarate dehydrogenase E2 component (dihydrolipoamide succinyltransferase): Btoyo_3898.
- Pyruvate => Acetyl-CoA. Pyruvate + CoA + NAD+ <=> Acetyl-CoA + CO2 + NADH + H+ (R00209, EC 1.2.1.104). Catalysed by pyruvate dehydrogenase E1 component subunit alpha: Btoyo_1217; pyruvate dehydrogenase E1 component subunit beta: Btoyo_1216; dihydrolipoyl dehydrogenase: Btoyo_0061, Btoyo_1214, Btoyo_1405; pyruvate dehydrogenase E2 component (dihydrolipoyllysine-residue acetyltransferase): Btoyo_0062, Btoyo_1215.
- Pyruvate => Acetyl-CoA. 2 Reduced ferredoxin + Acetyl-CoA + CO2 + 2 H+ <=> 2 Oxidized ferredoxin + Pyruvate + CoA (R01196, EC 1.2.7.11). Catalysed by 2-oxoglutarate/2-oxoacid ferredoxin oxidoreductase subunit alpha: Btoyo_1009; 2-oxoglutarate/2-oxoacid ferredoxin oxidoreductase subunit beta: Btoyo_1008.
- (S)-2-Acetolactate => (R)-Acetoin. (S)-2-Acetolactate <=> (R)-Acetoin + CO2 (R02948, EC 4.1.1.5). Catalysed by acetolactate decarboxylase: Btoyo_3552.
- 3-Methyl-2-oxobutanoic acid => 2-Methylpropanoyl-CoA. 3-Methyl-2-oxobutanoic acid + CoA + NAD+ <=> 2-Methylpropanoyl-CoA + CO2 + NADH + H+ (R01210, EC 1.2.1.25). Catalysed by 2-oxoisovalerate dehydrogenase E1 component subunit alpha: Btoyo_1404; 2-oxoisovalerate dehydrogenase E1 component subunit beta: Btoyo_1403; dihydrolipoyl dehydrogenase: Btoyo_0061, Btoyo_1214, Btoyo_1405; 2-oxoisovalerate dehydrogenase E2 component (dihydrolipoyl transacylase): Btoyo_1402.
- 2-Oxobutanoate <=> (S)-2-Aminobutanoate. (S)-2-Aminobutanoate + 2-Oxoglutarate <=> 2-Oxobutanoate + L-Glutamate (R10991, EC 2.6.1.42). Catalysed by branched-chain amino acid aminotransferase: Btoyo_4038, Btoyo_4406.
- (S)-3-Methyl-2-oxopentanoic acid => (S)-2-Methylbutanoyl-CoA. (S)-3-Methyl-2-oxopentanoic acid + CoA + NAD+ <=> (S)-2-Methylbutanoyl-CoA + CO2 + NADH + H+ (R03171, EC 1.2.1.25). Catalysed by 2-oxoisovalerate dehydrogenase E1 component subunit alpha: Btoyo_1404; 2-oxoisovalerate dehydrogenase E1 component subunit beta: Btoyo_1403; dihydrolipoyl dehydrogenase: Btoyo_0061, Btoyo_1214, Btoyo_1405; 2-oxoisovalerate dehydrogenase E2 component (dihydrolipoyl transacylase): Btoyo_1402.
- Oxaloacetate <=> L-Aspartate. L-Aspartate + 2-Oxoglutarate <=> Oxaloacetate + L-Glutamate (R00355, EC 2.6.1.1). Catalysed by aspartate aminotransferase: Btoyo_4184.
- alpha-Isopropylmalate => (2R,3S)-3-Isopropylmalate. (2R,3S)-3-Isopropylmalate <=> alpha-Isopropylmalate (R10170, EC 4.2.1.33). Catalysed by 3-isopropylmalate/(R)-2-methylmalate dehydratase large subunit: Btoyo_4044; 3-isopropylmalate/(R)-2-methylmalate dehydratase small subunit: Btoyo_4045.
- (2R,3S)-3-Isopropylmalate => 4-Methyl-2-oxopentanoate. (2R,3S)-3-Isopropylmalate + NAD+ <=> 4-Methyl-2-oxopentanoate + CO2 + NADH + H+ (R10052, EC 1.1.1.85). Catalysed by 3-isopropylmalate dehydrogenase: Btoyo_4043.
- 4-Methyl-2-oxopentanoate <=> L-Leucine. L-Leucine + 2-Oxoglutarate <=> 4-Methyl-2-oxopentanoate + L-Glutamate (R01090, EC 2.6.1.42). Catalysed by branched-chain amino acid aminotransferase: Btoyo_4038, Btoyo_4406.
- 4-Methyl-2-oxopentanoate => 3-Methylbutanoyl-CoA. 4-Methyl-2-oxopentanoate + CoA + NAD+ <=> 3-Methylbutanoyl-CoA + CO2 + NADH + H+ (R01651, EC 1.2.1.25). Catalysed by 2-oxoisovalerate dehydrogenase E1 component subunit alpha: Btoyo_1404; 2-oxoisovalerate dehydrogenase E1 component subunit beta: Btoyo_1403; dihydrolipoyl dehydrogenase: Btoyo_0061, Btoyo_1214, Btoyo_1405; 2-oxoisovalerate dehydrogenase E2 component (dihydrolipoyl transacylase): Btoyo_1402.
- 2-(2'-Methylthio)ethylmalic acid <=> 3-(2'-Methylthio)ethylmalic acid (R08620, EC 4.2.1.170). Catalysed by 3-isopropylmalate/(R)-2-methylmalate dehydratase large subunit: Btoyo_4044.
- Links 2-Oxo-5-methylthiopentanoic acid and Homomethionine. 2-Oxo-5-methylthiopentanoic acid + L-Amino acid <=> Homomethionine + 2-Oxo acid (R08622, EC 2.6.1.-). Catalysed by branched-chain amino acid aminotransferase: Btoyo_4038, Btoyo_4406.
- 2-(3'-Methylthio)propylmalic acid <=> 3-(3'-Methylthio)propylmalic acid (R08624, EC 4.2.1.170). Catalysed by 3-isopropylmalate/(R)-2-methylmalate dehydratase large subunit: Btoyo_4044.
- Links 2-Oxo-6-methylthiohexanoic acid and Dihomomethionine. 2-Oxo-6-methylthiohexanoic acid + L-Amino acid <=> Dihomomethionine + 2-Oxo acid (R08626, EC 2.6.1.-). Catalysed by branched-chain amino acid aminotransferase: Btoyo_4038, Btoyo_4406.
- 2-(4'-Methylthio)butylmalic acid <=> 3-(4'-Methylthio)butylmalic acid (R08628, EC 4.2.1.170). Catalysed by 3-isopropylmalate/(R)-2-methylmalate dehydratase large subunit: Btoyo_4044.
- 2-(5'-Methylthio)pentylmalic acid <=> 3-(5'-Methylthio)pentylmalic acid (R08634, EC 4.2.1.170). Catalysed by 3-isopropylmalate/(R)-2-methylmalate dehydratase large subunit: Btoyo_4044.
- 2-(6'-Methylthio)hexylmalic acid <=> 3-(6'-Methylthio)hexylmalic acid (R08641, EC 4.2.1.170). Catalysed by 3-isopropylmalate/(R)-2-methylmalate dehydratase large subunit: Btoyo_4044.
- 2-(7'-Methylthio)heptylmalic acid <=> 3-(7'-Methylthio)heptylmalic acid (R08645, EC 4.2.1.170). Catalysed by 3-isopropylmalate/(R)-2-methylmalate dehydratase large subunit: Btoyo_4044.

Name of this pathway: 2-Oxocarboxylic acid metabolism - Bacillus toyonensis
KEGG pathway bty01210
Class: Pathway map

[Modules complete in this genome]
- Valine/isoleucine biosynthesis, pyruvate => valine / 2-oxobutanoate => isoleucine (M00019)
- Ornithine biosynthesis, glutamate => ornithine (M00028)
- Citrate cycle, first carbon oxidation, oxaloacetate => 2-oxoglutarate (M00010)
- Citrate cycle, second carbon oxidation, 2-oxoglutarate => oxaloacetate (M00011)
- Leucine biosynthesis, 2-oxoisovalerate => 2-oxoisocaproate (M00432)
- Pyruvate oxidation, pyruvate => acetyl-CoA (M00307)
